AGORA2 Enterococcus casseliflavus ATCC 12755: genome-scale metabolic model of Enterococcus casseliflavus ATCC 12755 (version 2.01)
AGORA2 reconstructs the metabolism of human-associated microbes: drafts from KBase/ModelSEED refined with the DEMETER pipeline (Heinken et al. 2023, PMID 36658342).

The model has 1282 reactions, 1132 metabolites and 1079 genes. Metabolites by compartment: cytosol 986, extracellular space 146.

Subsystems (reactions, genes):
- Glycerophospholipid metabolism: 156, 25
- Transport, extracellular: 155, 255
- Exchange/demand reaction: 155, 117
- Fatty acid synthesis: 96, 7
- Nucleotide interconversion: 61, 37
- Cell wall biosynthesis: 60, 28
- Glycolysis/gluconeogenesis: 31, 65
- Pentose phosphate pathway: 27, 35
- Methionine and cysteine metabolism: 24, 26
- Valine, leucine, and isoleucine metabolism: 23, 16
- Pyrimidine synthesis: 22, 17
- Pyruvate metabolism: 19, 29
- Arginine and proline metabolism: 18, 22
- Peptide metabolism: 18, 5
- Ubiquinone and other terpenoid-quinone biosynthesis: 18, 10
- Pentose and glucuronate interconversions: 17, 27
- Fructose and mannose metabolism: 17, 25
- Aminosugar metabolism: 15, 19
- Folate metabolism: 15, 14
- Glycine, serine, alanine, and threonine metabolism: 15, 24
- Purine catabolism: 14, 11
- Pyrimidine catabolism: 14, 13
- Reactions with no subsystem: 13, 36
- Starch and sucrose metabolism: 13, 37
- Vitamin B2 metabolism: 12, 13
- Histidine metabolism: 12, 12
- NAD metabolism: 12, 10
- Galactose metabolism: 11, 19
- Citric acid cycle: 11, 15
- Purine synthesis: 11, 12
- Alanine and aspartate metabolism: 11, 12
- Terpenoid backbone biosynthesis: 11, 9
- Phenylalanine metabolism: 11, 14
- Lysine metabolism: 10, 12
- CoA synthesis: 10, 10
- Tryptophan metabolism: 10, 12
- Glutamate metabolism: 9, 12
- Propanoate metabolism: 7, 7
- Vitamin B6 metabolism: 7, 12
- Urea cycle: 7, 7
- Plant polysaccharide degradation: 7, 17
- Vitamin B12 metabolism: 6, 1
- Fatty acid oxidation: 6, 5
- Squalene and cholesterol synthesis: 6, 9
- Thiamine metabolism: 6, 8
- Inositol phosphate metabolism: 5, 3
- Glutathione metabolism: 5, 8
- Cholesterol metabolism: 5, 7
- Glyoxylate and dicarboxylate metabolism: 5, 5
- Tyrosine metabolism: 4, 11
- Bile acid metabolism: 4, 1
- Unassigned: 4, 6
- Benzoate degradation: 3, 3
- Drug metabolism: 3, 5
- Nucleotide salvage pathway: 3, 2
- ROS detoxification: 3, 4
- Butanoate metabolism: 2, 2
- Ascorbate and aldarate metabolism: 2, 2
- Nucleotide sugar metabolism: 2, 2
- Selenoamino acid metabolism: 2, 2
- Lipopolysaccharide biosynthesis: 2, 3
- Others: 2, 7
- Sulfur metabolism: 2, 5
- Methane metabolism: 1, 2
- Beta-alanine metabolism: 1, 1
- Biotin metabolism: 1, 3
- Heme synthesis: 1, 1
- Heparan sulfate degradation: 1, 6
- tRNA Charging: 1, 1
- O-glycan degradation: 1, 17
- Nitrogen metabolism: 1, 1
- Oxidative phosphorylation: 1, 1
- Miscellaneous: 1, 1
- Vitamin A metabolism: 1, 5
- Lipoate metabolism: 1, 3
- Carbon fixation in photosynthetic organisms: 1, 3
- CoA catabolism: 1, 1
- Bile acid synthesis: 1, 5

Biomass reaction biomass153: 0.0079397 10-Formyltetrahydrofolate + 0.0079397 2-Demethylmenaquinone 8 + 0.0079397 5-Methyltetrahydrofolate + 0.0079397 acyl carrier protein + 0.0018061 Peptidoglycan polymer (n subunits) + 0.0079397 Adenosylcobalamin + 0.0018061 Anteisoheptadecanoyllipoteichoic acid (n=24), linked, unsubstituted + 0.0018061 Anteisoheptadecanoyllipoteichoic acid (n=24), linked, N-acetyl-D-glucosamine + 0.0018061 Anteisoheptadecanoyllipoteichoic acid (n=24), linked, D-alanine substituted + 0.0018061 Anteisoheptadecanoyllipoteichoic acid (n=24), linked, glucose substituted + 0.26756 L-alanine + 0.0079397 S-Adenosyl-L-methionine + 0.1934 L-arginine + 0.14833 L-asparagine + 0.14833 L-aspartate + 41.2914 ATP + 0.0079397 calcium(2+) + 0.0079397 Chloride + 0.0085871 cardiolipin (tetraoctadecanoyl, n-C18:0) + 0.0085871 cardiolipin (14-methyl-hexadecanoyl, anteiso-C17) + 0.0085871 cardiolipin (15-methyl-hexadecanoyl, iso-C17) + 0.0079397 Coenzyme A + 0.0079397 Co2+ + 0.026124 CTP + 0.0079397 Cu2+ + 0.056954 L-cysteine + 0.015631 dATP + 0.011245 dCTP + 0.011245 dGTP + DNA replication + 0.015631 dTTP + 0.0079397 Flavin adenine dinucleotide oxidized + 0.0079397 Fe2+ + 0.0079397 Fe3+ + 0.26101 L-glutamine + 0.26101 L-glutamate + 0.40933 Glycine + 0.0018061 glycerol teichoic acid (n=45), linked, unsubstituted + 0.0018061 glycerol teichoic acid (n=45), linked, D-ala substituted + 0.0018061 glycerol teichoic acid (n=45), linked, glucose substituted + 0.0079397 Reduced glutathione + 0.042403 GTP + 41.257 proton + 0.081948 L-histidine + 0.0018061 Isoheptadecanoyllipoteichoic acid (n=24), linked, unsubstituted + 0.0018061 Isoheptadecanoyllipoteichoic acid (n=24), linked, N-acetyl-D-glucosamine + 0.0018061 Isoheptadecanoyllipoteichoic acid (n=24), linked, D-alanine substituted + 0.0018061 Isoheptadecanoyllipoteichoic acid (n=24), linked, glucose substituted + 0.27043 L-isoleucine + 0.0079397 potassium + 0.34746 L-leucine + 0.3237 L-lysine + 0.1135 L-methionine + 0.0079397 magnesium + 0.0079397 Mn2+ + 0.0079397 Menaquinone 8 + 0.0079397 Nicotinamide adenine dinucleotide + 0.0079397 Nicotinamide adenine dinucleotide phosphate + 0.0085871 phosphatidylethanolamine (dioctadecanoyl, n-C18:0) + 0.0085871 Phosphatidylethanolamine (14-methyl-hexadecanoyl, anteiso-C17) + 0.0085871 Phosphatidylethanolamine (15-methyl-hexadecanoyl, iso-C17) + 0.0085871 Phosphatidylglycerol (dioctadecanoyl, n-C18:0) + 0.0085871 Phosphatidylglycerol (14-methyl-hexadecanoyl, anteiso-C17) + 0.0085871 Phosphatidylglycerol (15-methyl-hexadecanoyl, iso-C17) + 0.17619 L-phenylalanine + 0.0079397 Protoheme + 0.16103 L-proline + Protein biosynthesis + 0.0079397 Putrescine + 0.0079397 Pyridoxal 5-phosphate + 0.0079397 Ubiquinone-8 + 0.0079397 Riboflavin + RNA transcription + 0.21675 L-serine + 0.0079397 Siroheme + 0.0079397 sulfate + 0.0079397 Spermidine + 0.0018061 Stearoyllipoteichoic acid (n=24), linked, unsubstituted + 0.0018061 Stearoyllipoteichoic acid (n=24), linked, N-acetyl-D-glucosamine + 0.0018061 Stearoyllipoteichoic acid (n=24), linked, D-alanine substituted + 0.0018061 Stearoyllipoteichoic acid (n=24), linked, glucose substituted + 0.0018061 minor teichoic acid (acetylgalactosamine glucose phosphate, n=30) + 0.0079397 5,6,7,8-Tetrahydrofolate + 0.0079397 Thiamine diphosphate + 0.18684 L-threonine + 0.054496 L-tryptophan + 0.11104 L-tyrosine + 0.0018061 Undecaprenyl diphosphate + 0.001806 UDP-D-glucuronate + 0.028225 UTP + 0.30772 L-valine + 0.0079397 Zinc => 0.0072242 Peptidoglycan polymer (n-1 subunits) + 41.257 ADP + 0.0079397 apoprotein + Produced biomass + 0.0079397 Cobinamide + 0.0079397 5,6-Dimethylbenzimidazole + 45.354 Water + 41.2491 hydrogenphosphate + 0.1849 Diphosphate